One subsystem of bin_48 (hariszaf/microbetag), a genome-scale metabolic model of an organism or community that the file does not name: 8 reactions and 3 genes.
The model file names no subsystems; reactions are grouped by the subsystem or pathway that their identifiers have in BiGG, VMH, KEGG or MetaCyc, so a group may be only a fragment of its pathway.

reaction | equation | compartment | EC | gene rule | PMID
Carboxymycobactin secretion  to periplasm | Carboxymycobactin T (R=8 carbon, final carbon is carboxyl group) [cytosol] + H+ [periplasm] -> Carboxymycobactin T (R=8 carbon, final carbon is carboxyl group) [periplasm] + H+ [cytosol] | several | - | - | -
Carboxymycobactin secretion  to extracellular | Carboxymycobactin T (R=8 carbon, final carbon is carboxyl group) [periplasm] + H+ [periplasm] -> Carboxymycobactin T (R=8 carbon, final carbon is carboxyl group) [extracellular space] + H+ [cytosol] | several | - | - | -
Ferric dicitrate chelation | 2 Citrate + Iron (Fe3+) <-> Fe(III)dicitrate | cytosol | - | none (spontaneous) | -
Ferric dicitrate reductase  fmn | 2 Fe(III)dicitrate + Reduced FMN -> 4 Citrate + 2 Fe2+ + FMN C17H19N4O9P + 2 H+ | cytosol | - | bin_48_peg_2202 | -
Ferrypioverdine  Pputida specific  Ton dependent transport | Ferrypyoverdine P putida KT2440 specific [extracellular space] + H+ [periplasm] -> Ferrypyoverdine P putida KT2440 specific [periplasm] + H+ [cytosol] | several | - | - | -
Ferrypyoverdine  dissociation reduction  Pputida specific | 2 Ferrypyoverdine P putida KT2440 specific + Reduced pyrroloquinoline-quinone <-> 2 Fe2+ + 2 H+ + Pyrroloquinoline-quinone + 2 Pyoverdine P putida specific | periplasm | - | - | -
Pyoverdine export system | ATP [cytosol] + H2O [cytosol] + Pyoverdine P putida specific [periplasm] -> ADP [cytosol] + H+ [cytosol] + Phosphate [cytosol] + Pyoverdine P putida specific [extracellular space] | several | - | bin_48_peg_3380 and bin_48_peg_392 | -
Ferripyoverdine complex formation  P putida KT2440 specific | Iron (Fe3+) + Pyoverdine P putida specific <-> Ferrypyoverdine P putida KT2440 specific | extracellular space | - | none (spontaneous) | -

Genes: bin_48_peg_2202, bin_48_peg_3380, bin_48_peg_392

Subsystem: Iron uptake and metabolism